One subsystem of AGORA2 Propionibacterium sp 5 U 42AFAA, a genome-scale metabolic model of Propionibacterium sp 5 U 42AFAA, version 2.01: 49 reactions and 20 genes.
Reactions are grouped by the subsystem they have in other AGORA2 strains.

- 2,3-cyclic UMP(1-) + Water => 3-UMP(2-) + proton in the cytoplasm. 2,3-Cyclic UMP 3-nucleotidohydrolase (EC 3.1.4.16), encoded by HMPREF1003_RS01230.
- 2,3-Cyclic CMP + Water => 3-cmp + proton in the cytoplasm. 2,3-Cyclic CMP 3-nucleotidohydrolase (EC 3.1.4.16), encoded by HMPREF1003_RS01230.
- 2,3-Cyclic AMP + Water => 3-AMP(2-) + proton in the cytoplasm. 2,3-Cyclic AMP 3-nucleotidohydrolase (EC 3.1.4.16), encoded by HMPREF1003_RS01230.
- 2,3-Cyclic GMP + Water => 3-GMP + proton in the cytoplasm. 2,3-Cyclic GMP 3-nucleotidohydrolase (EC 3.1.4.16), encoded by HMPREF1003_RS01230.
- AMP + ATP <=> 2 ADP in the cytoplasm. Adenylate Kinase (EC 2.7.4.3), encoded by HMPREF1003_RS01395.
- AMP + triphosphate(5-) <=> ADP + Diphosphate in the cytoplasm. adenylate kinase (Inorganic triphosphate) (EC 2.7.4.3), encoded by HMPREF1003_RS01395.
- ATP => 3,5-cyclic AMP(1-) + Diphosphate in the cytoplasm. Adenylate Cyclase (EC 4.6.1.1), encoded by HMPREF1003_RS07770 or HMPREF1003_RS07770.
- ADPribose + Water => AMP + 2 proton + alpha-D-Ribose 5-phosphate in the cytoplasm. ADPribose Diphosphatase (EC 3.6.1.13), encoded by HMPREF1003_RS02305.
- L-aspartate + GTP + IMP => N6-(1,2-Dicarboxyethyl)-AMP + GDP + 2 proton + hydrogenphosphate in the cytoplasm. Adenylosuccinate Synthase (EC 6.3.4.4), encoded by HMPREF1003_RS10520.
- Water + adenosine 3,5-bismonophosphate(4-) => AMP + hydrogenphosphate in the cytoplasm. 3, 5-Bisphosphate Nucleotidase (EC 3.1.3.7, 3.1.3.97), no gene assigned.
- ATP + CMP <=> ADP + CDP in the cytoplasm. Cytidylate Kinase (CMP) (EC 2.7.4.14, 2.7.4.25), encoded by HMPREF1003_RS03110.
- ATP + CDP <=> ADP + CTP in the cytoplasm. Nucleoside-Diphosphate Kinase (ATP:CDP) (EC 2.7.4.6), encoded by HMPREF1003_RS04865.
- CTP + Reduced thioredoxin => dCTP + Water + Oxidized thioredoxin in the cytoplasm. ribonucleoside-triphosphate reductase (CTP) (EC 1.17.4.2), encoded by HMPREF1003_RS09960.
- ATP + dCDP <=> ADP + dCTP in the cytoplasm. Nucleoside-Diphosphate Kinase (ATP:dCDP) (EC 2.7.4.6), encoded by HMPREF1003_RS04865.
- CDP + Reduced thioredoxin => dCDP + Water + Oxidized thioredoxin in the cytoplasm. Ribonucleoside-Diphosphate Reductase (CDP) (EC 1.17.4.1), encoded by HMPREF1003_RS10030 or HMPREF1003_RS10035.
- ATP + dCMP <=> ADP + dCDP in the cytoplasm. Cytidylate Kinase (dCMP) (EC 2.7.4.13, 2.7.4.14, 2.7.4.25), encoded by HMPREF1003_RS03110.
- 2-deoxyadenosine + Water + proton => Deoxyinosine + Ammonium in the cytoplasm. Deoxyadenosine Deaminase (EC 3.5.4.4), encoded by HMPREF1003_RS09285.
- ATP + dGMP <=> ADP + dGDP in the cytoplasm. Deoxyguanylate Kinase (dGMP:ATP) (EC 2.7.4.12, 2.7.4.13, 2.7.4.8), encoded by HMPREF1003_RS03200.
- ATP + dGDP <=> ADP + dGTP in the cytoplasm. Nucleoside-Diphosphate Kinase (ATP:dGDP) (EC 2.7.4.6), encoded by HMPREF1003_RS04865.
- ATP + Deoxyuridine => ADP + dUMP + proton in the cytoplasm. Deoxyuridine Kinase (ATP:Deoxyuridine) (EC 2.7.1.145, 2.7.1.21), encoded by HMPREF1003_RS03880.
- dUMP + 5,10-Methylenetetrahydrofolate => 7,8-Dihydrofolate + dTMP in the cytoplasm. Thymidylate Synthase (EC 2.1.1.45), encoded by HMPREF1003_RS02130.
- ATP + dTMP => ADP + dTDP in the cytoplasm. DTMP Kinase (EC 2.7.4.12, 2.7.4.13, 2.7.4.9), encoded by HMPREF1003_RS07535.
- ATP + dTDP <=> ADP + dTTP in the cytoplasm. Nucleoside-Diphosphate Kinase (ATP:dTDP) (EC 2.7.4.6), encoded by HMPREF1003_RS04865.
- Deoxyuridine + hydrogenphosphate <=> 2-Deoxy-D-ribose 1-phosphate + uracil in the cytoplasm. Deoxyuridine Phosphorylase (EC 2.4.2.1, 2.4.2.2, 2.4.2.3, 2.4.2.4), encoded by HMPREF1003_RS01905.
- Guanosine + Water => Guanine + D-ribose in the cytoplasm. Guanosine ribohydrolase (EC 3.2.2.1), encoded by HMPREF1003_RS10235.
- Water + IMP + Nicotinamide adenine dinucleotide => proton + Nicotinamide adenine dinucleotide - reduced + Xanthosine 5-phosphate in the cytoplasm. IMP Dehydrogenase (EC 1.1.1.205), encoded by HMPREF1003_RS05365 or HMPREF1003_RS01680.
- ATP + L-glutamine + Water + Xanthosine 5-phosphate => AMP + L-glutamate + GMP + 2 proton + Diphosphate in the cytoplasm. GMP Synthase (EC 6.3.5.2), no gene assigned.
- ATP + GMP <=> ADP + GDP in the cytoplasm. Guanylate Kinase (GMP:ATP) (EC 2.7.4.8), encoded by HMPREF1003_RS03200.
- dATP + GMP <=> dADP + GDP in the cytoplasm. guanylate kinase (GMPdATP) (EC 2.7.4.8), encoded by HMPREF1003_RS03200.
- ATP + dADP <=> ADP + dATP in the cytoplasm. Nucleoside-Diphosphate Kinase (ATP:dADP) (EC 2.7.4.6), encoded by HMPREF1003_RS04865.
- ATP + dAMP(2-) <=> ADP + dADP in the cytoplasm. ATP:AMP Phosphotransferase Ec:2.7.4.11, encoded by HMPREF1003_RS01395.
- Water + Inosine => Hypoxanthine + D-ribose in the cytoplasm. Inosine hydrolase (EC 3.2.2.8), encoded by HMPREF1003_RS10235.
- ATP + GDP <=> ADP + GTP in the cytoplasm. Nucleoside-Diphosphate Kinase (ATP:GDP) (EC 2.7.4.6), encoded by HMPREF1003_RS04865.
- ATP + UDP <=> ADP + UTP in the cytoplasm. Nucleoside-Diphosphate Kinase (ATP:UDP) (EC 2.7.4.6), encoded by HMPREF1003_RS04865.
- ATP + Ammonium + UTP => ADP + CTP + 2 proton + hydrogenphosphate in the cytoplasm. CTP Synthase (NH3) (EC 6.3.4.2), encoded by HMPREF1003_RS02300.
- Reduced thioredoxin + UTP => dUTP + Water + Oxidized thioredoxin in the cytoplasm. ribonucleoside-triphosphate reductase (UTP) (EC 1.17.4.2), encoded by HMPREF1003_RS09960.
- ATP + dUDP <=> ADP + dUTP in the cytoplasm. Nucleoside-Diphosphate Kinase (ATP:dUDP) (EC 2.7.4.6), encoded by HMPREF1003_RS04865.
- Adenosine + hydrogenphosphate <=> Adenine + alpha-D-Ribose 1-phosphate in the cytoplasm. Purine-Nucleoside Phosphorylase (Adenosine) (EC 2.4.2.1), encoded by HMPREF1003_RS01905.
- hydrogenphosphate + xanthosine <=> alpha-D-Ribose 1-phosphate + Xanthine in the cytoplasm. Purine-Nucleoside Phosphorylase (Xanthosine) (EC 2.4.2.-, 2.4.2.1), encoded by HMPREF1003_RS01905.
- ADP + Reduced thioredoxin => dADP + Water + Oxidized thioredoxin in the cytoplasm. Ribonucleoside-Diphosphate Reductase (ADP) (EC 1.17.4.1), encoded by HMPREF1003_RS10030 or HMPREF1003_RS10035.
- GDP + Reduced thioredoxin => dGDP + Water + Oxidized thioredoxin in the cytoplasm. Ribonucleoside-Diphosphate Reductase (GDP) (EC 1.17.4.1), encoded by HMPREF1003_RS10030 or HMPREF1003_RS10035.
- Reduced thioredoxin + UDP => dUDP + Water + Oxidized thioredoxin in the cytoplasm. Ribonucleoside-Diphosphate Reductase (UDP) (EC 1.17.4.1), encoded by HMPREF1003_RS10030 or HMPREF1003_RS10035.
- ATP + Reduced thioredoxin => dATP + Water + Oxidized thioredoxin in the cytoplasm. ribonucleoside-triphosphate reductase (ATP) (EC 1.17.4.2), encoded by HMPREF1003_RS09960.
- GTP + Reduced thioredoxin => dGTP + Water + Oxidized thioredoxin in the cytoplasm. ribonucleoside-triphosphate reductase (GTP) (EC 1.17.4.2), encoded by HMPREF1003_RS09960.
- ATP + Thymidine => ADP + dTMP + proton in the cytoplasm. Thymidine Kinase (ATP:Thymidine) (EC 2.7.1.145, 2.7.1.21), encoded by HMPREF1003_RS03880.
- ATP + UMP <=> ADP + UDP in the cytoplasm. UMP Kinase (EC 2.7.4.14, 2.7.4.22, 2.7.4.4), no gene assigned.
- Water + xanthosine => D-ribose + Xanthine in the cytoplasm. Xanthosine hydrolase (EC 3.2.2.8), encoded by HMPREF1003_RS10235.
- Cytidine + ITP(3-) => CMP + proton + IDP(3-) in the cytoplasm. ITPcytidine 5-phosphotransferase (EC 2.7.4.14), encoded by HMPREF1003_RS03110.
- ATP + IDP(3-) <=> ADP + ITP(3-) in the cytoplasm. Nucleoside-Diphosphate Kinase (ATP:IDP) (EC 2.7.4.6), encoded by HMPREF1003_RS04865.

Subsystem: Nucleotide interconversion